Organism: Yersinia pseudotuberculosis IP 32953
Category: Metabolite Pathway / Metabolic
Propagated by homology from SMP0001903

## Description
The pathway can start in various spots. First step in this case starts with NADH interacting with a menaquinone oxidoreductase resulting in the release of a NADH and a hydrogen Ion, at the same time in the inner membrane a menaquinone interacts with 2 electrons and 2 hydrogen ions thus releasing a menaquinol. This allows for 4 hydrogen ions to be transferred from the cytosol to the periplasmic space. The menaquinol then interacts with a trimethylamine N-oxide reductase resulting in the release of 2 hydrogen ion and 2 electrons. At the same time trimethylamine N-oxide and 3 hydrogen ions interact with the enzyme trimethylamine N-oxide reductase resulting in the release of a trimethylamine and a water molecule, this reaction happening in the periplasmic space. The second set of reactions starts with a hydrogen interacting with a menaquinone oxidoreductase resulting in the release of two electrons being released into the inner membrane which then react with with 2 hydrogen ion and a menaquinone to produce a menaquinol. This menaquinol then reacts with a trimethylamine N-oxide reductase following the same steps as mentioned before. The third set of reactions starts with with formate interacting with a formate dehydrogenase-O resulting in a release of carbon dioxide and a hydrogen ion, this releases 2 electrons that interact with a menaquinone and two hydrogen ions. This releases a menaquinol which then reacts with a trimethylamine N-oxide reductase following the same steps as mentioned before

Pathway: N-Oxide Electron Transfer (SMP0462869)